Ubiquinone and other terpenoid-quinone biosynthesis in an organism or community that the file does not name
Subsystem of bin26.fa_assembly.RAST.mdl (vicru93/Community-scale-metabolic-modelling-in-AD), a genome-scale metabolic model of an organism or community that the file does not name. It holds 10 reactions and 2 genes.
The model file names no subsystems; reactions are grouped by the subsystem or pathway that their identifiers have in BiGG, VMH, KEGG or MetaCyc, so a group may be only a fragment of its pathway.

1. L-Tyrosine:2-oxoglutarate aminotransferase, EC 2.6.1.1, 2.6.1.57, 2.6.1.9, 2.6.1.5
   2-Oxoglutarate + L-Tyrosine <-> L-Glutamate + p-hydroxyphenylpyruvate  (cytosol)
   Genes: bin26.fa_assembly.RAST.CDS.762 and bin26.fa_assembly.RAST.CDS.1575

2. all-trans-octaprenyl-diphosphate:4-hydroxybenzoate 3-octaprenyltransferase, EC 2.5.1.39, 2.5.1.-
   4-Hydroxybenzoate + Farnesylfarnesylgeraniol -> 3-Octaprenyl-4-hydroxybenzoate + PPi + H+  (cytosol)

3. 3-octaprenyl-4-hydroxybenzoate carboxy-lyase, EC 4.1.1.-
   H+ + 3-Octaprenyl-4-hydroxybenzoate -> CO2 + 2-Octaprenylphenol  (cytosol)

4. Chorismate hydroxymutase, EC 5.4.4.2, 5.4.99.6
   Chorismate -> Isochorismate  (cytosol)

5. 2-succinyl-5-enolpyruvyl-6-hydroxy-3-cyclohexene-1-carboxylate synthase, EC 2.2.1.9
   Isochorismate + 2-Oxoglutarate + H+ -> CO2 + 2-Succinyl-5-enolpyruvyl-6-hydroxy-3-cyclohexene-1-carboxylate  (cytosol)

6. 2-succinyl-6-hydroxy-2,4-cyclohexadiene-1-carboxylate synthase, EC 4.2.99.20
   2-Succinyl-5-enolpyruvyl-6-hydroxy-3-cyclohexene-1-carboxylate -> SHCHC + Pyruvate  (cytosol)

7. (1R,6R)-6-hydroxy-2-succinylcyclohexa-2,4-diene-1-carboxylate hydrolyase (2-succinylbenzoate-forming), EC 4.2.1.113
   SHCHC -> H2O + Succinylbenzoate  (cytosol)

8. O-Succinylbenzoate:CoA ligase (AMP-forming), EC 6.2.1.26
   Succinylbenzoate + ATP + CoA -> PPi + AMP + H+ + Succinylbenzoyl-CoA  (cytosol)

9. O-Succinylbenzoyl-CoA 1,4-dihydroxy-2-naphthoate-lyase, EC 4.1.3.36
   Succinylbenzoyl-CoA -> CoA + 1-4-Dihydroxy-2-naphthoate  (cytosol)

10. S-adenosyl-L-methionine:3-(all-trans-octaprenyl)benzene-1,2-diol 2-O-methyltransferase, EC 2.1.1.222
   S-Adenosyl-L-methionine + 2-Octaprenyl-6-hydroxyphenol -> S-Adenosyl-homocysteine + H+ + 2-Octaprenyl-6-methoxyphenol  (cytosol)

Genes: bin26.fa_assembly.RAST.CDS.762, bin26.fa_assembly.RAST.CDS.1575